Galactose metabolism in Fusobacterium periodonticum
Subsystem of 860.19 (emmamglass/Bacterial_Pathogens_GENRE_Database), a genome-scale metabolic model of Fusobacterium periodonticum. It holds 7 reactions and 5 genes.
The model file names no subsystems; reactions are grouped by the subsystem or pathway that their identifiers have in BiGG, VMH, KEGG or MetaCyc, so a group may be only a fragment of its pathway.
Gene identifiers with a prefix, such as fpei:C4N17_02260, appear to be sequence matches in KEGG and can belong to other species.

1. CTP:D-Tagatose 6-phosphate 1-phosphotransferase (rxn32803_c), EC 2.7.1.11
   D-Tagatose 6-phosphate + CTP <=> CDP + D-Tagatose 1,6-biphosphate + H+  (cytosol)
   Genes: fpei:C4N17_02260

2. ITP:D-Tagatose 6-phosphate 1-phosphotransferase (rxn32571_c), EC 2.7.1.11
   ITP + D-Tagatose 6-phosphate <=> IDP + H+ + D-Tagatose 1,6-biphosphate  (cytosol)
   Genes: fpei:C4N17_02260

3. UTP:D-Tagatose 6-phosphate 1-phosphotransferase (rxn32492_c), EC 2.7.1.11
   UTP + D-Tagatose 6-phosphate <=> UDP + H+ + D-Tagatose 1,6-biphosphate  (cytosol)
   Genes: fpei:C4N17_02260

4. ATP:D-tagatose-6-phosphate 1-phosphotransferase (rxn33087_c), EC 2.7.1.11, 2.7.1.144, 2.7.1.56
   ATP + D-Tagatose 6-phosphate <=> ADP + H+ + D-Tagatose 1,6-biphosphate  (cytosol)
   Genes: fpei:C4N17_02260

5. ATP:D-galactose 1-phosphotransferase (rxn34770_c), EC 2.7.1.6
   Galactose + ATP <=> ADP + H+ + D-Galactose 1-phosphate  (cytosol)
   Genes: fpei:C4N17_08810

6. UDPglucose:alpha-D-galactose-1-phosphate uridylyltransferase (rxn00701_c), EC 2.7.7.12
   UDP-glucose + D-Galactose 1-phosphate <=> UDP-galactose + Glucose-1-phosphate  (cytosol)
   Genes: fpei:C4N17_08815

7. 4-epimerase (rxn38829_c), EC 5.1.3.2
   UDP-glucose <=> UDP-galactose  (cytosol)
   Genes: fpei:C4N17_08820 or mgk:FSB76_21450